Pathway: Metabolic pathways - Gamma proteobacterium HdN1 (part 6 of 7)
KEGG pathway gpb01100
Organism: Gamma proteobacterium HdN1 (Prokaryotes > Bacteria > other Gammaproteobacteria > unclassified Gammaproteobacteria)
The steps and any description are KEGG's general ones. This genome's genes are matched to them by orthology.

## Further reactions
Acetaldehyde <=> Acetate. Acetaldehyde + NAD+ + H2O <=> Acetate + NADH + H+ (R00710, EC 1.2.1.3). Catalysed by aldehyde dehydrogenase (NAD+): HDN1F_26850.
Pyruvate <=> L-Cysteine. L-Cysteine + H2O <=> Hydrogen sulfide + Pyruvate + Ammonia (R00782, EC 4.4.1.13). Catalysed by cysteine-S-conjugate beta-lyase: patB.
L-Cystine <=> Thiocysteine. L-Cystine + H2O <=> Pyruvate + Ammonia + Thiocysteine (R02408, EC 4.4.1.13). Catalysed by cysteine-S-conjugate beta-lyase: patB.
D-Alanine <=> D-Alanyl-D-alanine. ATP + 2 D-Alanine <=> ADP + Orthophosphate + D-Alanyl-D-alanine (R01150, EC 6.3.2.4). Catalysed by D-alanine-D-alanine ligase: ddlA (HDN1F_09880).
L-Cysteine + [Enzyme]-cysteine <=> [Enzyme]-S-sulfanylcysteine. [Enzyme]-cysteine + L-Cysteine <=> [Enzyme]-S-sulfanylcysteine + L-Alanine (R07460, EC 2.8.1.7). Catalysed by cysteine desulfurase: iscS (HDN1F_21720).
3-Sulfino-L-alanine <=> Hypotaurine. 3-Sulfino-L-alanine <=> Hypotaurine + CO2 (R02466, EC 4.1.1.15). Catalysed by glutamate decarboxylase: HDN1F_02020.
Taurine <=> L-Cysteate. L-Cysteate <=> Taurine + CO2 (R01682, EC 4.1.1.15). Catalysed by glutamate decarboxylase: HDN1F_02020.
Phosphoenolpyruvate <=> Pyruvate. Nucleoside triphosphate + Pyruvate <=> NDP + Phosphoenolpyruvate (R02320, EC 2.7.1.40). Catalysed by pyruvate kinase: pykA.
Oxaloacetate <=> L-Aspartate. L-Aspartate + H2O + Oxygen <=> Oxaloacetate + Ammonia + Hydrogen peroxide (R00357, EC 1.4.3.16). Catalysed by L-aspartate oxidase: nadB.
Glyoxylate <=> Glycolate. Glycolate + NAD+ <=> Glyoxylate + NADH + H+ (R00717, EC 1.1.1.29). Catalysed by glycerate dehydrogenase: HDN1F_14010.
2-Oxoglutarate <=> Succinyl-CoA. 2-Oxoglutarate + CoA + NAD+ <=> Succinyl-CoA + CO2 + NADH + H+ (R08549, EC 1.2.1.105). Catalysed by 2-oxoglutarate dehydrogenase E1 component: sucA; dihydrolipoyl dehydrogenase: lpdG; 2-oxoglutarate dehydrogenase E2 component (dihydrolipoamide succinyltransferase): sucB.
(3S)-Citramalyl-CoA <=> (S)-2-Methylmalate. Succinyl-CoA + (S)-2-Methylmalate <=> Succinate + (3S)-Citramalyl-CoA (R03154, EC 2.8.3.22). Catalysed by itaconate CoA-transferase: HDN1F_13710.
Lanosterol <=> 4,4-Dimethyl-5alpha-cholesta-8,14,24-trien-3beta-ol. Lanosterol + 6 Reduced ferredoxin + 6 H+ + 3 Oxygen <=> 4,4-Dimethyl-5alpha-cholesta-8,14,24-trien-3beta-ol + Formate + 6 Oxidized ferredoxin + 4 H2O (R12323, EC 1.14.15.36). Catalysed by sterol 14alpha-demethylase: cyp51.
2-Methylpropanoyl-CoA <=> 2-Methylprop-2-enoyl-CoA. 2-Methylpropanoyl-CoA + Acceptor <=> 2-Methylprop-2-enoyl-CoA + Reduced acceptor (R02661, EC 1.3.8.5, 1.3.8.7). Catalysed by acyl-CoA dehydrogenase: HDN1F_02230, HDN1F_12580, HDN1F_14600, HDN1F_19800, HDN1F_22070, HDN1F_33600, HDN1F_36650; short-chain 2-methylacyl-CoA dehydrogenase: acdH (HDN1F_19750).
2-Methylprop-2-enoyl-CoA <=> (S)-3-Hydroxyisobutyryl-CoA. 2-Methylprop-2-enoyl-CoA + H2O <=> (S)-3-Hydroxyisobutyryl-CoA (R04224, EC 4.2.1.17). Catalysed by 3-hydroxyacyl-CoA dehydrogenase / enoyl-CoA hydratase / 3-hydroxybutyryl-CoA epimerase: HDN1F_30400; 3-hydroxyacyl-CoA dehydrogenase / enoyl-CoA hydratase / 3-hydroxybutyryl-CoA epimerase / enoyl-CoA isomerase: fadB.
(S)-3-Hydroxyisobutyrate <=> (S)-Methylmalonate semialdehyde. (S)-3-Hydroxyisobutyrate + NAD+ <=> (S)-Methylmalonate semialdehyde + NADH + H+ (R05066, EC 1.1.1.31). Catalysed by 3-hydroxyisobutyrate dehydrogenase: mmsB (HDN1F_22580).
(S)-Methylmalonate semialdehyde <=> Propanoyl-CoA. (S)-Methylmalonate semialdehyde + CoA + NAD+ <=> Propanoyl-CoA + CO2 + NADH + H+ (R00935, EC 1.2.1.27). Catalysed by malonate-semialdehyde dehydrogenase (acetylating) / methylmalonate-semialdehyde dehydrogenase: mmsA.
(S)-Methylmalonate semialdehyde <=> Methylmalonate. (S)-Methylmalonate semialdehyde + NAD+ + H2O <=> Methylmalonate + NADH + H+ (R03869, EC 1.2.1.3). Catalysed by aldehyde dehydrogenase (NAD+): HDN1F_26850.
2-Methylpropanoyl-CoA <=> [Dihydrolipoyllysine-residue (2-methylpropanoyl)transferase] S-(2-methylpropanoyl)dihydrolipoyllysine. 2-Methylpropanoyl-CoA + Enzyme N6-(dihydrolipoyl)lysine <=> CoA + [Dihydrolipoyllysine-residue (2-methylpropanoyl)transferase] S-(2-methylpropanoyl)dihydrolipoyllysine (R02662, EC 2.3.1.168). Catalysed by 2-oxoisovalerate dehydrogenase E2 component (dihydrolipoyl transacylase): HDN1F_09240.
(9Z,12Z,15Z)-Octadecatrienoic acid <=> Phosphatidylcholine. Phosphatidylcholine + H2O <=> 1-Acyl-sn-glycero-3-phosphocholine + (9Z,12Z,15Z)-Octadecatrienoic acid (R07859, EC 3.1.1.4). Catalysed by TAG lipase / steryl ester hydrolase / phospholipase A2 / LPA acyltransferase: HDN1F_03120.
D-Phenylalanine <=> Phenylpyruvate. D-Phenylalanine + H2O + Quinone <=> Phenylpyruvate + Ammonia + Hydroquinone (R01374, EC 1.4.5.1). Catalysed by D-amino-acid dehydrogenase: dadA (HDN1F_30250).
2-Phenylacetamide <=> Phenylacetic acid. 2-Phenylacetamide + H2O <=> Phenylacetic acid + Ammonia (R02540, EC 3.5.1.4). Catalysed by amidase: HDN1F_08480.
(S)-4-Hydroxymandelate <=> 4-Hydroxyphenylglyoxylate. (S)-4-Hydroxymandelate + Oxygen <=> 4-Hydroxyphenylglyoxylate + Hydrogen peroxide (R06633, EC 1.1.3.46). Catalysed by 4-hydroxymandelate oxidase: HDN1F_36910.
Itaconate <=> Itaconyl-CoA. ATP + Itaconate + CoA <=> ADP + Orthophosphate + Itaconyl-CoA (R02404, EC 6.2.1.5). Catalysed by succinyl-CoA synthetase alpha subunit: sucD; succinyl-CoA synthetase beta subunit: sucC.
Itaconate <=> Itaconyl-CoA. Succinyl-CoA + Itaconate <=> Succinate + Itaconyl-CoA (R02407, EC 2.8.3.-). Catalysed by itaconate CoA-transferase: HDN1F_13710.
GTP <=> Guanosine 3'-diphosphate 5'-triphosphate. ATP + GTP <=> AMP + Guanosine 3'-diphosphate 5'-triphosphate (R00429, EC 2.7.6.5). Catalysed by GTP pyrophosphokinase: relA (HDN1F_09470); GTP diphosphokinase / guanosine-3',5'-bis(diphosphate) 3'-diphosphatase: spoT (HDN1F_02850).
Guanosine 3'-diphosphate 5'-triphosphate <=> Guanosine 3',5'-bis(diphosphate). Guanosine 3'-diphosphate 5'-triphosphate + H2O <=> Guanosine 3',5'-bis(diphosphate) + Orthophosphate (R03409, EC 3.6.1.11, 3.6.1.40). Catalysed by exopolyphosphatase / guanosine-5'-triphosphate,3'-diphosphate pyrophosphatase: PPX (HDN1F_01060).
Guanosine 3',5'-bis(diphosphate) <=> GDP. Guanosine 3',5'-bis(diphosphate) + H2O <=> GDP + Diphosphate (R00336, EC 3.1.7.2). Catalysed by GTP diphosphokinase / guanosine-3',5'-bis(diphosphate) 3'-diphosphatase: spoT.
GDP <=> GTP. GTP + Pyruvate <=> GDP + Phosphoenolpyruvate (R00430, EC 2.7.1.40). Catalysed by pyruvate kinase: pykA.
GTP <=> 3',5'-Cyclic GMP. GTP <=> 3',5'-Cyclic GMP + Diphosphate (R00434, EC 4.6.1.1). Catalysed by adenylate cyclase: HDN1F_12460, ladC (HDN1F_17030), cyaA (HDN1F_25750), HDN1F_29580; adenylate cyclase, class 1: cyaA (HDN1F_00940).
Guanine <=> GMP. GMP + Diphosphate <=> Guanine + 5-Phospho-alpha-D-ribose 1-diphosphate (R01229, EC 2.4.2.8). Catalysed by hypoxanthine phosphoribosyltransferase: HDN1F_12910.
Xanthine <=> Xanthosine 5'-phosphate. Xanthosine 5'-phosphate + Diphosphate <=> Xanthine + 5-Phospho-alpha-D-ribose 1-diphosphate (R02142, EC 2.4.2.8). Catalysed by hypoxanthine phosphoribosyltransferase: HDN1F_12910.
Xanthosine 5'-phosphate <=> Xanthosine. Xanthosine 5'-phosphate + H2O <=> Xanthosine + Orthophosphate (R02719, EC 3.1.3.5). Catalysed by 5'-nucleotidase: HDN1F_16760.
Xanthosine <=> Xanthine. Xanthosine + Orthophosphate <=> Xanthine + alpha-D-Ribose 1-phosphate (R02297, EC 2.4.2.1). Catalysed by purine/pyrimidine-nucleoside phosphorylase: HDN1F_16130.
dGTP <=> dGMP. dGTP + H2O <=> dGMP + Diphosphate (R01855, EC 3.6.1.-). Catalysed by XTP/dITP diphosphohydrolase: HDN1F_01720.
Deoxyguanosine <=> dGMP. dGMP + H2O <=> Deoxyguanosine + Orthophosphate (R01968, EC 3.1.3.5, 3.1.3.89). Catalysed by 5'-nucleotidase: HDN1F_16760; 5'-deoxynucleotidase: HDN1F_31930, HDN1F_31970.
Dihydrofolate <=> Folate. Dihydrofolate + NAD+ <=> Folate + NADH + H+ (R02235, EC 1.5.1.3). Catalysed by dihydrofolate reductase: dfrA.
Folate <=> Tetrahydrofolate. Tetrahydrofolate + 2 NAD+ <=> Folate + 2 NADH + 2 H+ (R00937, EC 1.5.1.3). Catalysed by dihydrofolate reductase: dfrA.
Tetrahydrofolate <=> 10-Formyltetrahydrofolate. 10-Formyltetrahydrofolate + H2O <=> Formate + Tetrahydrofolate (R00944, EC 3.5.1.10). Catalysed by formyltetrahydrofolate deformylase: purU (HDN1F_15020).
Folinic acid <=> 5,10-Methenyltetrahydrofolate. ATP + Folinic acid + H+ <=> ADP + Orthophosphate + 5,10-Methenyltetrahydrofolate (R02301, EC 6.3.3.2). Catalysed by 5-formyltetrahydrofolate cyclo-ligase: HDN1F_01200.
Tetrahydrofolate <=> 10-Formyltetrahydrofolate. L-Methionyl-tRNA + 10-Formyltetrahydrofolate <=> Tetrahydrofolate + N-Formylmethionyl-tRNA (R03940, EC 2.1.2.9). Catalysed by methionyl-tRNA formyltransferase: fmt (HDN1F_37660).
Tetrahydrofolate <=> 5,10-Methenyltetrahydrofolate. 5'-Phosphoribosylglycinamide + 5,10-Methenyltetrahydrofolate + H2O <=> 5'-Phosphoribosyl-N-formylglycinamide + Tetrahydrofolate (R04326, EC 2.1.2.2). Catalysed by phosphoribosylglycinamide formyltransferase 1: purN.
Folate <=> Tetrahydrofolate. Tetrahydrofolate + 2 NADP+ <=> Folate + 2 NADPH + 2 H+ (R00940, EC 1.5.1.3). Catalysed by dihydrofolate reductase: dfrA.
Dihydrofolate <=> Folate. Dihydrofolate + NADP+ <=> Folate + NADPH + H+ (R02236, EC 1.5.1.3). Catalysed by dihydrofolate reductase: dfrA.
L-Methionine <=> Methanethiol. O-Acetyl-L-homoserine + Methanethiol <=> L-Methionine + Acetate (R00651, EC 2.5.1.49). Catalysed by O-acetylhomoserine (thiol)-lyase: metY (HDN1F_24580).
Thiosulfate <=> Sulfite. Thiosulfate + Cyanide ion <=> Sulfite + Thiocyanate (R01931, EC 2.8.1.1). Catalysed by thiosulfate sulfurtransferase: pspE (HDN1F_27640).
P1,P4-Bis(5'-adenosyl)tetraphosphate <=> ADP. P1,P4-Bis(5'-adenosyl)tetraphosphate + H2O <=> 2 ADP (R00125, EC 3.6.1.41). Catalysed by bis(5'-nucleosyl)-tetraphosphatase (symmetrical): apaH (HDN1F_20780).
AMP <=> Adenine. AMP + H2O <=> Adenine + D-Ribose 5-phosphate (R00182, EC 3.2.2.4). Catalysed by pyrimidine/purine-5'-nucleotide nucleosidase: HDN1F_34530.
Adenosine <=> Adenine. Adenosine + Orthophosphate <=> Adenine + alpha-D-Ribose 1-phosphate (R01561, EC 2.4.2.1). Catalysed by purine-nucleoside/S-methyl-5'-thioadenosine phosphorylase / adenosine deaminase: HDN1F_03410; purine/pyrimidine-nucleoside phosphorylase: HDN1F_16130.
ATP <=> 3',5'-Cyclic AMP. ATP <=> 3',5'-Cyclic AMP + Diphosphate (R00089, EC 4.6.1.1). Catalysed by adenylate cyclase: HDN1F_12460, ladC, cyaA, HDN1F_29580; adenylate cyclase, class 1: cyaA.
3',5'-Cyclic AMP <=> AMP. 3',5'-Cyclic AMP + H2O <=> AMP (R00191, EC 3.1.4.53). Catalysed by 3',5'-cyclic-AMP phosphodiesterase: HDN1F_09640.
dATP <=> dADP. dATP + Pyruvate <=> dADP + Phosphoenolpyruvate (R01138, EC 2.7.1.40). Catalysed by pyruvate kinase: pykA.
dADP <=> dAMP. ATP + dAMP <=> ADP + dADP (R01547, EC 2.7.4.3). Catalysed by adenylate kinase: adk.
dAMP <=> Deoxyadenosine. dAMP + H2O <=> Deoxyadenosine + Orthophosphate (R02088, EC 3.1.3.5, 3.1.3.89). Catalysed by 5'-nucleotidase: HDN1F_16760; 5'-deoxynucleotidase: HDN1F_31930, HDN1F_31970.
Cob(I)yrinate a,c diamide <=> Adenosyl cobyrinate a,c diamide. Cob(I)yrinate a,c diamide + ATP <=> Adenosyl cobyrinate a,c diamide + Triphosphate (R05220, EC 2.5.1.17). Catalysed by cob(I)alamin adenosyltransferase: pduO; cob(I)alamin adenosyltransferase: cobO.
IMP <=> Hypoxanthine. IMP + Diphosphate <=> Hypoxanthine + 5-Phospho-alpha-D-ribose 1-diphosphate (R01132, EC 2.4.2.8). Catalysed by hypoxanthine phosphoribosyltransferase: HDN1F_12910.
Dimethylallyl diphosphate <=> tRNA containing 6-isopentenyladenosine. Dimethylallyl diphosphate + tRNA adenine <=> Diphosphate + tRNA containing 6-isopentenyladenosine (R01122, EC 2.5.1.75). Catalysed by tRNA dimethylallyltransferase: miaA (HDN1F_21130).
3-Methyl-2-oxobutanoic acid <=> L-Valine. L-Valine + Pyruvate <=> 3-Methyl-2-oxobutanoic acid + L-Alanine (R01215, EC 2.6.1.66). Catalysed by alanine-synthesizing transaminase: HDN1F_13530.
3-Methyl-2-oxobutanoic acid <=> [Dihydrolipoyllysine-residue (2-methylpropanoyl)transferase] S-(2-methylpropanoyl)dihydrolipoyllysine. 3-Methyl-2-oxobutanoic acid + Enzyme N6-(lipoyl)lysine <=> [Dihydrolipoyllysine-residue (2-methylpropanoyl)transferase] S-(2-methylpropanoyl)dihydrolipoyllysine + CO2 (R01701, EC 1.2.4.4). Catalysed by 2-oxoisovalerate dehydrogenase E1 component subunit alpha: pdhA; 2-oxoisovalerate dehydrogenase E1 component subunit beta: HDN1F_09250.
2-Oxobutanoate <=> 2-(alpha-Hydroxypropyl)thiamine diphosphate. 2-Oxobutanoate + Thiamin diphosphate <=> 2-(alpha-Hydroxypropyl)thiamine diphosphate + CO2 (R10996, EC 1.2.4.4). Catalysed by 2-oxoisovalerate dehydrogenase E1 component subunit alpha: pdhA; 2-oxoisovalerate dehydrogenase E1 component subunit beta: HDN1F_09250.
2-(alpha-Hydroxypropyl)thiamine diphosphate <=> Enzyme N6-(S-propyldihydrolipoyl)lysine. 2-(alpha-Hydroxypropyl)thiamine diphosphate + Enzyme N6-(lipoyl)lysine <=> Enzyme N6-(S-propyldihydrolipoyl)lysine + Thiamin diphosphate (R10997, EC 1.2.4.4). Catalysed by 2-oxoisovalerate dehydrogenase E1 component subunit alpha: pdhA; 2-oxoisovalerate dehydrogenase E1 component subunit beta: HDN1F_09250.
(S)-3-Methyl-2-oxopentanoic acid <=> [Dihydrolipoyllysine-residue (2-methylpropanoyl)transferase] S-(2-methylbutanoyl)dihydrolipoyllysine. (S)-3-Methyl-2-oxopentanoic acid + Enzyme N6-(lipoyl)lysine <=> [Dihydrolipoyllysine-residue (2-methylpropanoyl)transferase] S-(2-methylbutanoyl)dihydrolipoyllysine + CO2 (R04225, EC 1.2.4.4). Catalysed by 2-oxoisovalerate dehydrogenase E1 component subunit alpha: pdhA; 2-oxoisovalerate dehydrogenase E1 component subunit beta: HDN1F_09250.
(S)-2-Methylbutanoyl-CoA <=> [Dihydrolipoyllysine-residue (2-methylpropanoyl)transferase] S-(2-methylbutanoyl)dihydrolipoyllysine. (S)-2-Methylbutanoyl-CoA + Enzyme N6-(dihydrolipoyl)lysine <=> CoA + [Dihydrolipoyllysine-residue (2-methylpropanoyl)transferase] S-(2-methylbutanoyl)dihydrolipoyllysine (R03174, EC 2.3.1.168). Catalysed by 2-oxoisovalerate dehydrogenase E2 component (dihydrolipoyl transacylase): HDN1F_09240.
D-Fructose 1-phosphate <=> Glycerone phosphate. D-Fructose 1-phosphate <=> Glycerone phosphate + D-Glyceraldehyde (R02568, EC 4.1.2.13). Catalysed by fructose-bisphosphate aldolase, class II: fba.
CTP <=> CMP. CTP + H2O <=> CMP + Diphosphate (R00515, EC 3.6.1.-). Catalysed by nucleoside triphosphate pyrophosphatase: HDN1F_06210.
CMP <=> Cytosine. CMP + H2O <=> Cytosine + D-Ribose 5-phosphate (R00510, EC 3.2.2.10). Catalysed by pyrimidine/purine-5'-nucleotide nucleosidase: HDN1F_34530.
CMP <=> Cytidine. CMP + H2O <=> Cytidine + Orthophosphate (R00511, EC 3.1.3.5). Catalysed by 5'-nucleotidase: HDN1F_16760.
Cytidine <=> Cytosine. Cytidine + Orthophosphate <=> Cytosine + alpha-D-Ribose 1-phosphate (R02296, EC 2.4.2.2). Catalysed by purine/pyrimidine-nucleoside phosphorylase: HDN1F_16130.
CDP <=> CMP. ATP + CMP <=> ADP + CDP (R00512, EC 2.7.4.25). Catalysed by CMP/dCMP kinase: cmk (HDN1F_10290).
dCTP <=> dUTP. dCTP + H2O <=> dUTP + Ammonia (R02325, EC 3.5.4.13). Catalysed by dCTP deaminase: dcd (HDN1F_32440).
dUDP <=> dUMP. ATP + dUMP <=> ADP + dUDP (R02098, EC 2.7.4.9). Catalysed by dTMP kinase: tmk.
L-Serine <=> 5,10-Methylenetetrahydromethanopterin. L-Serine + 5,6,7,8-Tetrahydromethanopterin <=> 5,10-Methylenetetrahydromethanopterin + Glycine + H2O (R09099, EC 2.1.2.1). Catalysed by glycine hydroxymethyltransferase: glyA.
D-Glycerate <=> 2-Hydroxy-3-oxopropanoate. D-Glycerate + NAD+ <=> 2-Hydroxy-3-oxopropanoate + NADH + H+ (R01745, EC 1.1.1.60). Catalysed by 2-hydroxy-3-oxopropionate reductase: garR (HDN1F_15570).
D-Glycerate <=> 2-Hydroxy-3-oxopropanoate. D-Glycerate + NADP+ <=> 2-Hydroxy-3-oxopropanoate + NADPH + H+ (R01747, EC 1.1.1.60). Catalysed by 2-hydroxy-3-oxopropionate reductase: garR.
N-Acetyl-D-glucosamine <=> N-Acetyl-alpha-D-glucosamine 1-phosphate. N-Acetyl-D-glucosamine + ATP <=> N-Acetyl-alpha-D-glucosamine 1-phosphate + ADP (R08968, EC 2.7.1.162, 2.7.1.-). Catalysed by N-acetylmuramate 1-kinase: HDN1F_20840.
Chitobiose <=> N-Acetyl-D-glucosamine. Chitobiose + H2O <=> 2 N-Acetyl-D-glucosamine (R00022, EC 3.2.1.52). Catalysed by beta-N-acetylhexosaminidase: hexC (HDN1F_12900).
Uroporphyrinogen I <=> Coproporphyrinogen I. Uroporphyrinogen I <=> Coproporphyrinogen I + 4 CO2 (R04972, EC 4.1.1.37). Catalysed by uroporphyrinogen decarboxylase: hemE.
Protoporphyrin <=> Magnesium protoporphyrin. ATP + Protoporphyrin + Magnesium cation + H2O <=> ADP + Orthophosphate + Magnesium protoporphyrin + 2 H+ (R03877, EC 6.6.1.1). Catalysed by magnesium chelatase subunit I: chII (HDN1F_26370).
Hydroxyproline <=> L-1-Pyrroline-3-hydroxy-5-carboxylate. Hydroxyproline + NAD+ <=> L-1-Pyrroline-3-hydroxy-5-carboxylate + NADH + H+ (R03291, EC 1.5.1.2). Catalysed by pyrroline-5-carboxylate reductase: proC.
Hydroxyproline <=> L-1-Pyrroline-3-hydroxy-5-carboxylate. Hydroxyproline + NADP+ <=> L-1-Pyrroline-3-hydroxy-5-carboxylate + NADPH + H+ (R03293, EC 1.5.1.2). Catalysed by pyrroline-5-carboxylate reductase: proC.
alpha-D-Ribose 1-phosphate <=> D-Ribose 5-phosphate (R01057, EC 5.4.2.2). Catalysed by phosphomannomutase / phosphoglucomutase: manB.
UMP <=> UTP. UTP + H2O <=> UMP + Diphosphate (R00662, EC 3.6.1.-). Catalysed by nucleoside triphosphate pyrophosphatase: HDN1F_06210.
UMP <=> Uridine. UMP + H2O <=> Uridine + Orthophosphate (R00963, EC 3.1.3.5). Catalysed by 5'-nucleotidase: HDN1F_16760.
UMP <=> Uracil. UMP + H2O <=> Uracil + D-Ribose 5-phosphate (R12955, EC 3.2.2.10). Catalysed by pyrimidine/purine-5'-nucleotide nucleosidase: HDN1F_34530.
Riboflavin <=> FMN. FMN + H2O <=> Riboflavin + Orthophosphate (R00548, EC 3.1.3.102). Catalysed by FMN hydrolase / 5-amino-6-(5-phospho-D-ribitylamino)uracil phosphatase: HDN1F_37340.
Thiamin diphosphate <=> Thiamin monophosphate. Thiamin diphosphate + H2O <=> Thiamin monophosphate + Orthophosphate (R00615, EC 3.6.1.-). Catalysed by ribosome biogenesis GTPase / thiamine phosphate phosphatase: HDN1F_18920.
Thiamin diphosphate <=> Thiamin triphosphate. Thiamin diphosphate + ADP <=> Thiamin triphosphate + AMP (R11319, EC 2.7.4.3). Catalysed by adenylate kinase: adk.
Inositol 1-phosphate <=> myo-Inositol. Inositol 1-phosphate + H2O <=> myo-Inositol + Orthophosphate (R01185, EC 3.1.3.25). Catalysed by myo-inositol-1(or 4)-monophosphatase: HDN1F_21680.
Triacylated phosphatidyl-myo-inositol monomannoside <=> Triacylated phosphatidyl-myo-inositol dimannoside. GDP-D-mannose + Triacylated phosphatidyl-myo-inositol monomannoside <=> GDP + Triacylated phosphatidyl-myo-inositol dimannoside (R12041, EC 2.4.1.346). Catalysed by phosphatidyl-myo-inositol dimannoside synthase: HDN1F_31030.
Phosphatidyl-myo-inositol monomannoside <=> Phosphatidyl-myo-inositol dimannoside. GDP-D-mannose + Phosphatidyl-myo-inositol monomannoside <=> GDP + Phosphatidyl-myo-inositol dimannoside (R12040, EC 2.4.1.346). Catalysed by phosphatidyl-myo-inositol dimannoside synthase: HDN1F_31030.
2-Polyprenyl-6-methoxy-1,4-benzoquinone <=> 2-Polyprenyl-3-methyl-6-methoxy-1,4-benzoquinone. 2-Polyprenyl-6-methoxy-1,4-benzoquinone + S-Adenosyl-L-methionine <=> 2-Polyprenyl-3-methyl-6-methoxy-1,4-benzoquinone + S-Adenosyl-L-homocysteine (R08774). Catalysed by demethylmenaquinone methyltransferase / 2-methoxy-6-polyprenyl-1,4-benzoquinol methylase: ubiE.
meso-2,6-Diaminoheptanedioate <=> UDP-N-acetylmuramoyl-L-alanyl-gamma-D-glutamyl-meso-2,6-diaminopimelate. ATP + UDP-N-acetylmuramoyl-L-alanyl-D-glutamate + meso-2,6-Diaminoheptanedioate <=> ADP + Orthophosphate + UDP-N-acetylmuramoyl-L-alanyl-gamma-D-glutamyl-meso-2,6-diaminopimelate (R02788, EC 6.3.2.13). Catalysed by MurE/MurF fusion protein: murE (HDN1F_06680).
UDP-N-acetylmuramoyl-L-alanyl-gamma-D-glutamyl-meso-2,6-diaminopimelate <=> UDP-N-acetylmuramoyl-L-alanyl-D-glutamyl-6-carboxy-L-lysyl-D-alanyl-D-alanine. ATP + UDP-N-acetylmuramoyl-L-alanyl-gamma-D-glutamyl-meso-2,6-diaminopimelate + D-Alanyl-D-alanine <=> ADP + Orthophosphate + UDP-N-acetylmuramoyl-L-alanyl-D-glutamyl-6-carboxy-L-lysyl-D-alanyl-D-alanine (R04617, EC 6.3.2.10). Catalysed by MurE/MurF fusion protein: murE.
UDP-N-acetylmuramoyl-L-alanyl-D-glutamyl-6-carboxy-L-lysyl-D-alanyl-D-alanine <=> Undecaprenyl-diphospho-N-acetylmuramoyl-L-alanyl-D-glutamyl-meso-2,6-diaminopimeloyl-D-alanyl-D-alanine. UDP-N-acetylmuramoyl-L-alanyl-D-glutamyl-6-carboxy-L-lysyl-D-alanyl-D-alanine + di-trans,poly-cis-Undecaprenyl phosphate <=> UMP + Undecaprenyl-diphospho-N-acetylmuramoyl-L-alanyl-D-glutamyl-meso-2,6-diaminopimeloyl-D-alanyl-D-alanine (R05630, EC 2.7.8.13). Catalysed by phospho-N-acetylmuramoyl-pentapeptide-transferase: mraY (HDN1F_06690).
Undecaprenyl-diphospho-N-acetylmuramoyl-L-alanyl-D-glutamyl-meso-2,6-diaminopimeloyl-D-alanyl-D-alanine <=> Undecaprenyl-diphospho-N-acetylmuramoyl-(N-acetylglucosamine)-L-alanyl-D-glutamyl-meso-2,6-diaminopimeloyl-D-alanyl-D-alanine. Undecaprenyl-diphospho-N-acetylmuramoyl-L-alanyl-D-glutamyl-meso-2,6-diaminopimeloyl-D-alanyl-D-alanine + UDP-N-acetyl-alpha-D-glucosamine <=> Undecaprenyl-diphospho-N-acetylmuramoyl-(N-acetylglucosamine)-L-alanyl-D-glutamyl-meso-2,6-diaminopimeloyl-D-alanyl-D-alanine + UDP (R05032, EC 2.4.1.227). Catalysed by UDP-N-acetylglucosamine--N-acetylmuramyl-(pentapeptide) pyrophosphoryl-undecaprenol N-acetylglucosamine transferase: murG (HDN1F_06720).
D-Glucuronolactone <=> D-Glucarate. D-Glucuronolactone + NAD+ + 2 H2O <=> D-Glucarate + NADH + H+ (R02957, EC 1.2.1.3). Catalysed by aldehyde dehydrogenase (NAD+): HDN1F_26850.
O-Succinyl-L-homoserine <=> L-Homocysteine. O-Succinyl-L-homoserine + Hydrogen sulfide <=> L-Homocysteine + Succinate (R01288, EC 2.5.1.-). Catalysed by O-succinylhomoserine sulfhydrylase: metZ (HDN1F_16350).
Indole-3-acetaldehyde <=> Indole-3-acetate. Indole-3-acetaldehyde + NAD+ + H2O <=> Indole-3-acetate + NADH + H+ (R02678, EC 1.2.1.3). Catalysed by aldehyde dehydrogenase (NAD+): HDN1F_26850.
(Indol-3-yl)acetamide <=> Indole-3-acetate. (Indol-3-yl)acetamide + H2O <=> Indole-3-acetate + Ammonia (R03096, EC 3.5.1.4). Catalysed by amidase: HDN1F_08480.
4-Hydroxybenzoyl-CoA <=> 4-Hydroxybenzoate. 4-Hydroxybenzoyl-CoA + H2O <=> 4-Hydroxybenzoate + CoA (R01301, EC 3.1.2.23). Catalysed by 4-hydroxybenzoyl-CoA thioesterase: HDN1F_32790.
3-Hydroxyanthranilate <=> Cinnavalininate. 2 3-Hydroxyanthranilate + 4 Oxygen <=> Cinnavalininate + 2 Superoxide + 2 Hydrogen peroxide + 2 H+ (R02670, EC 1.11.1.6). Catalysed by catalase: katA (HDN1F_12050).
Nicotinate D-ribonucleotide <=> Deamino-NAD+. Deamino-NAD+ + H2O <=> AMP + Nicotinate D-ribonucleotide (R03004, EC 3.6.1.22). Catalysed by NAD+ diphosphatase: npy1 (HDN1F_16700).
Nicotinate D-ribonucleotide <=> Nicotinate D-ribonucleoside. Nicotinate D-ribonucleotide + H2O <=> Nicotinate D-ribonucleoside + Orthophosphate (R03346, EC 3.1.3.5). Catalysed by 5'-nucleotidase: HDN1F_16760.
NAD+ <=> NADP+. ATP + NAD+ <=> ADP + NADP+ (R00104, EC 2.7.1.23). Catalysed by NAD+ kinase: HDN1F_10870.
NAD+ <=> Nicotinamide. NAD+ + Histone N6-acetyl-L-lysine + H2O <=> Nicotinamide + Histone-L-lysine + O-Acetyl-ADP-ribose + H+ (R10633, EC 2.3.1.286). Catalysed by NAD-dependent protein deacetylase/lipoamidase: npd (HDN1F_12980).
NAD+ <=> Nicotinamide. NAD+ + Protein N6-acetyl-L-lysine + H2O <=> Nicotinamide + Protein lysine + O-Acetyl-ADP-ribose + H+ (R10634, EC 2.3.1.286). Catalysed by NAD-dependent protein deacetylase/lipoamidase: npd.
NAD+ <=> NADP+. NADPH + NAD+ + H+ <=> NADP+ + NADH + H+ (R13176, EC 7.1.1.1). Catalysed by proton-translocating NAD(P)+ transhydrogenase subunit alpha: pntA (HDN1F_25540), ald (HDN1F_25550); proton-translocating NAD(P)+ transhydrogenase subunit beta: pntB (HDN1F_25530).
dGDP <=> dGTP. dGTP + Pyruvate <=> dGDP + Phosphoenolpyruvate (R01858, EC 2.7.1.40). Catalysed by pyruvate kinase: pykA.
dGDP <=> dGMP. ATP + dGMP <=> ADP + dGDP (R02090, EC 2.7.4.8). Catalysed by guanylate kinase: gmk.
dCDP <=> dCMP. ATP + dCMP <=> ADP + dCDP (R01665, EC 2.7.4.25). Catalysed by CMP/dCMP kinase: cmk.
Links Enzyme N6-(lipoyl)lysine + 4-Methyl-2-oxopentanoate and [Dihydrolipoyllysine-residue (2-methylpropanoyl)transferase] S-(3-methylbutanoyl)dihydrolipoyllysine. 4-Methyl-2-oxopentanoate + Enzyme N6-(lipoyl)lysine <=> [Dihydrolipoyllysine-residue (2-methylpropanoyl)transferase] S-(3-methylbutanoyl)dihydrolipoyllysine + CO2 (R01702, EC 1.2.4.4). Catalysed by 2-oxoisovalerate dehydrogenase E1 component subunit alpha: pdhA; 2-oxoisovalerate dehydrogenase E1 component subunit beta: HDN1F_09250.
L-Alanine <=> D-Alanine (R00401, EC 5.1.1.1). Catalysed by alanine racemase: dadX (HDN1F_24020).
Nitric oxide <=> Nitrogen. 2 Nitric oxide <=> Nitrogen + Oxygen (R09996). Catalysed by nitric oxide dismutase: HDN1F_02620.
4-Guanidinobutanamide <=> 4-Guanidinobutanoate. 4-Guanidinobutanamide + H2O <=> 4-Guanidinobutanoate + Ammonia (R03180, EC 3.5.1.4). Catalysed by amidase: HDN1F_08480.
Indole <=> L-Tryptophan. L-Serine + Indole <=> L-Tryptophan + H2O (R00674, EC 4.2.1.20). Catalysed by tryptophan synthase alpha chain: trpA; tryptophan synthase beta chain: trpB1, trpB2.
Pyridoxal phosphate <=> Pyridoxamine phosphate. Pyridoxamine phosphate + H2O + Oxygen <=> Pyridoxal phosphate + Ammonia + Hydrogen peroxide (R00277, EC 1.4.3.5). Catalysed by pyridoxamine 5'-phosphate oxidase: HDN1F_20190.
Androstenedione <=> Androsta-1,4-diene-3,17-dione. Androstenedione + Acceptor <=> Androsta-1,4-diene-3,17-dione + Reduced acceptor (R09884, EC 1.3.99.4). Catalysed by 3-oxosteroid 1-dehydrogenase: HDN1F_02580.
Androsta-1,4-diene-3,17-dione <=> 9alpha-Hydroxyandrosta-1,4-diene-3,17-dione. Androsta-1,4-diene-3,17-dione + 2 Reduced ferredoxin + 2 H+ + Oxygen <=> 9alpha-Hydroxyandrosta-1,4-diene-3,17-dione + 2 Oxidized ferredoxin + H2O (R09860, EC 1.14.15.30). Catalysed by 3-ketosteroid 9alpha-monooxygenase subunit A: HDN1F_02750.
3-Hydroxy-9,10-secoandrosta-1,3,5(10)-triene-9,17-dione <=> 3,4-Dihydroxy-9,10-secoandrosta-1,3,5(10)-triene-9,17-dione. 3-Hydroxy-9,10-secoandrosta-1,3,5(10)-triene-9,17-dione + Reduced FMN + Oxygen <=> 3,4-Dihydroxy-9,10-secoandrosta-1,3,5(10)-triene-9,17-dione + FMN + H2O (R09819, EC 1.14.14.12). Catalysed by 3-hydroxy-9,10-secoandrosta-1,3,5(10)-triene-9,17-dione monooxygenase: HDN1F_27120.
3,4-Dihydroxy-9,10-secoandrosta-1,3,5(10)-triene-9,17-dione <=> 3-Hydroxy-5,9,17-trioxo-4,5:9,10-disecoandrosta-1(10),2-dien-4-oate. 3,4-Dihydroxy-9,10-secoandrosta-1,3,5(10)-triene-9,17-dione + Oxygen <=> 3-Hydroxy-5,9,17-trioxo-4,5:9,10-disecoandrosta-1(10),2-dien-4-oate (R04597, EC 1.13.11.25). Catalysed by 3,4-dihydroxy-9,10-secoandrosta-1,3,5(10)-triene-9,17-dione 4,5-dioxygenase: bphC1 (HDN1F_27360).
3-Hydroxy-5,9,17-trioxo-4,5:9,10-disecoandrosta-1(10),2-dien-4-oate <=> 3-[(3aS,4S,7aS)-7a-Methyl-1,5-dioxo-octahydro-1H-inden-4-yl]propanoate. 3-Hydroxy-5,9,17-trioxo-4,5:9,10-disecoandrosta-1(10),2-dien-4-oate + H2O <=> 3-[(3aS,4S,7aS)-7a-Methyl-1,5-dioxo-octahydro-1H-inden-4-yl]propanoate + (2Z,4Z)-2-Hydroxyhexa-2,4-dienoate (R09883, EC 3.7.1.17). Catalysed by 4,5:9,10-diseco-3-hydroxy-5,9,17-trioxoandrosta-1(10),2-diene-4-oate hydrolase: tesD (HDN1F_27100).
3-[(3aS,4S,7aS)-7a-Methyl-1,5-dioxo-octahydro-1H-inden-4-yl]propanoate <=> 3-[(3aS,4S,7aS)-7a-Methyl-1,5-dioxo-octahydro-1H-inden-4-yl]propanoyl-CoA. ATP + 3-[(3aS,4S,7aS)-7a-Methyl-1,5-dioxo-octahydro-1H-inden-4-yl]propanoate + CoA <=> AMP + Diphosphate + 3-[(3aS,4S,7aS)-7a-Methyl-1,5-dioxo-octahydro-1H-inden-4-yl]propanoyl-CoA (R10769, EC 6.2.1.41). Catalysed by HIP---CoA ligase: HDN1F_27370.
Thymine <=> Thymidine. Thymidine + Orthophosphate <=> Thymine + 2-Deoxy-D-ribose 1-phosphate (R01570, EC 2.4.2.2, 2.4.2.4). Catalysed by thymidine phosphorylase: HDN1F_14190; purine/pyrimidine-nucleoside phosphorylase: HDN1F_16130.
dTTP <=> dTMP. dTTP + H2O <=> dTMP + Diphosphate (R11323, EC 3.6.1.-). Catalysed by nucleoside triphosphate pyrophosphatase: HDN1F_06210.
dTMP <=> Thymine. dTMP + H2O <=> Thymine + 2-Deoxy-D-ribose 1-phosphate (R12956, EC 3.2.2.10). Catalysed by pyrimidine/purine-5'-nucleotide nucleosidase: HDN1F_34530.
Thymidine <=> dTMP. dTMP + H2O <=> Thymidine + Orthophosphate (R01569, EC 3.1.3.5, 3.1.3.89). Catalysed by 5'-nucleotidase: HDN1F_16760; 5'-deoxynucleotidase: HDN1F_31930, HDN1F_31970.
7,8-Diaminononanoate <=> 8-Amino-7-(carboxyamino)nonanoate. 7,8-Diaminononanoate + CO2 <=> 8-Amino-7-(carboxyamino)nonanoate (R12933, EC 6.3.3.3). Catalysed by dethiobiotin synthetase: bioD.
Pimeloyl-CoA <=> 6-Carboxyhex-2-enoyl-CoA. Pimeloyl-CoA + NAD+ <=> 6-Carboxyhex-2-enoyl-CoA + NADH + H+ (R05311, EC 1.3.1.62). Catalysed by pimeloyl-CoA dehydrogenase small subunit: pimD (HDN1F_27800).
3-Hydroxypimeloyl-CoA <=> 3-Oxopimeloyl-CoA. 3-Hydroxypimeloyl-CoA + NAD+ <=> 3-Oxopimeloyl-CoA + NADH + H+ (R05305, EC 1.1.1.35). Catalysed by 3-hydroxyacyl-CoA dehydrogenase / enoyl-CoA hydratase / 3-hydroxybutyryl-CoA epimerase: HDN1F_30400; 3-hydroxyacyl-CoA dehydrogenase / enoyl-CoA hydratase / 3-hydroxybutyryl-CoA epimerase / enoyl-CoA isomerase: fadB.
3-Oxopimeloyl-CoA <=> Glutaryl-CoA. 3-Oxopimeloyl-CoA + CoA <=> Glutaryl-CoA + Acetyl-CoA (R05586, EC 2.3.1.16). Catalysed by acetyl-CoA acyltransferase: HDN1F_02510, HDN1F_27460, HDN1F_00460, fadA.
Biotin <=> Biotinyl-5'-AMP. ATP + Biotin <=> Diphosphate + Biotinyl-5'-AMP (R01074, EC 6.3.4.15). Catalysed by BirA family transcriptional regulator, biotin operon repressor / biotin---[acetyl-CoA-carboxylase] ligase: birA (HDN1F_08080).
Biotinyl-5'-AMP <=> Holo-[carboxylase]. Biotinyl-5'-AMP + Apo-[carboxylase] <=> AMP + Holo-[carboxylase] (R05145, EC 6.3.4.15). Catalysed by BirA family transcriptional regulator, biotin operon repressor / biotin---[acetyl-CoA-carboxylase] ligase: birA.
HCO3- <=> CO2. HCO3- + H+ <=> CO2 + H2O (R10092, EC 4.2.1.1). Catalysed by carbonic anhydrase: HDN1F_13300, HDN1F_20400.
